Selenoamino acid metabolism in an organism or community that the file does not name
Subsystem of iPiccel954_patched (pnnl/p_celeri_GEM), a genome-scale metabolic model of an organism or community that the file does not name. It holds 17 reactions and 17 genes.

1. O3-Acetyl-L-serine acetate-lyase (adding hydrogen sulfide), chloroplast (ACSERLh), EC 2.5.1.47
   O-Acetyl-L-serine + Selenide ⇌ Acetate + Selenocysteine  (chloroplast)
   Genes: GENE4063466 or GENE4064002 or GENE4063676 or GENE4068033 or GENE4067809 or GENE4063676 or GENE4063466 or GENE4064002 or GENE4068033 or GENE4067809

2. O-Acetylhomoserine succinate-lyase (adding cysteine), chloroplast (ACHMSSELCYSLh), EC 2.5.1.48
   O-Acetyl-L-homoserine + Selenocysteine → Acetate + Selenocystathionine  (chloroplast)
   Genes: GENE4067613 or GENE4075520 or GENE4065946

3. Selenocystathionine L-homocysteine-lyase (deaminating), chloroplast (SELCYSTLh), EC 4.4.1.8
   H2O + Selenocystathionine → Ammonium + Pyruvate + Selenohomocysteine  (chloroplast)
   Genes: GENE4065946 or GENE4067613 or GENE4075520

4. O-Phosphorylhomoserine succinate-lyase (adding cysteine), chloroplast (PHOMSELCYSLh), EC 2.5.1
   O-Phospho-L-homoserine + Selenocysteine → Phosphate + Selenocystathionine  (chloroplast)
   Genes: GENE4067613 or GENE4075520 or GENE4065946

5. O-Succinyl-L-homoserine succinate-lyase (adding cysteine), chloroplast (SUCHMSSELCYSLh), EC 2.5.1.48
   Selenocysteine + O-Succinyl-L-homoserine → Selenocystathionine + Succinate  (chloroplast)
   Genes: GENE4067613 or GENE4075520 or GENE4065946

6. Se-Adenosylselenohomocysteine_hydrolase (SEAHCYSHYD), EC 3.3.1.1
   H2O + Se-Adenosylselenohomocysteine ⇌ Adenosine + Selenohomocysteine  (cytosol)
   Genes: GENE4064846

7. Selenite:ferredoxin oxidoreductase, mitochondria (SELTORm), EC 1.8.7.1
   6 Reduced ferredoxin + 6 H+ + Selenite → 6 Oxidized ferredoxin + 3 H2O + Selenide  (mitochondrion)
   Genes: GENE4065502 and GENE4064753

8. O3-Acetyl-L-serine acetate-lyase (adding hydrogen sulfide), mitochondria (ACSERLm), EC 2.5.1.47
   O-Acetyl-L-serine + Selenide ⇌ Acetate + Selenocysteine  (mitochondrion)
   Genes: GENE4063466 or GENE4064002 or GENE4063676 or GENE4068033 or GENE4067809 or GENE4063676 or GENE4063466 or GENE4064002 or GENE4068033 or GENE4067809 or GENE4063466 or GENE4063676 or GENE4064002 or GENE4068033 or GENE4067809

9. selenide, water dikinase (SLDK), EC 2.7.9.3
   ATP + H2O + Selenide → AMP + Phosphate + Selenophosphate  (mitochondrion)
   Genes: GENE4062773

10. Selenocysteine_synthase (SLCS), EC 2.9.1.1
   Selenophosphate + L-Seryl-tRNA(Sec) → Phosphate + L-Selenocysteinyl-tRNA(Sec)  (mitochondrion)

11. selenocysteine---tRNA_ligase (SECYSTL), EC 6.1.1.11
   ATP + L-Serine + tRNA(Sec) → AMP + Diphosphate + L-Seryl-tRNA(Sec)  (mitochondrion)
   Genes: GENE4066932 or GENE4068962 or GENE4068962 or GENE4066932 or GENE4066932 or GENE4068962

12. O-Acetylhomoserine succinate-lyase (adding cysteine), cytosol (ACHMSSELCYSL), EC 2.5.1.48
   O-Acetyl-L-homoserine + Selenocysteine → Acetate + Selenocystathionine  (cytosol)
   Genes: GENE4067613 or GENE4075520 or GENE4065946

13. Selenocystathionine L-homocysteine-lyase (deaminating), cytosol (SELCYSTL), EC 4.4.1.8
   H2O + Selenocystathionine → Ammonium + Pyruvate + Selenohomocysteine  (cytosol)
   Genes: GENE4065946 or GENE4067613 or GENE4075520

14. O3-Acetyl-L-serine acetate-lyase (adding hydrogen sulfide), cytosol (ACSERL), EC 2.5.1.47
   O-Acetyl-L-serine + Selenide → Acetate + Selenocysteine  (cytosol)
   Genes: GENE4067809 or GENE4064002 or GENE4063466 or GENE4063676 or GENE4063466 or GENE4064002 or GENE4063676 or GENE4068033 or GENE4067809 or GENE4063676 or GENE4063466 or GENE4064002 or GENE4068033 or GENE4067809 or GENE4063466 or GENE4063676 or GENE4064002 or GENE4068033 or GENE4067809

15. O-Phosphorylhomoserine succinate-lyase (adding cysteine), cytosol (PHOMSELCYSL), EC 2.5.1
   O-Phospho-L-homoserine + Selenocysteine → Phosphate + Selenocystathionine  (cytosol)
   Genes: GENE4067613 or GENE4075520 or GENE4065946

16. Selenocysteine_reductase (SELCYSLY2)
   Pyridoxine phosphate + Selenocysteine → L-Alanine + Pyridoxal phosphate + Selenide  (cytosol)
   Genes: GENE4063551 or GENE4063733 or GENE4068428

17. O-Succinyl-L-homoserine succinate-lyase (adding cysteine), cytosol (SUCHMSSELCYSL), EC 2.5.1.48
   Selenocysteine + O-Succinyl-L-homoserine → Selenocystathionine + Succinate  (cytosol)
   Genes: GENE4067613 or GENE4075520 or GENE4065946

Genes: GENE4067613, GENE4075520, GENE4065946, GENE4067809, GENE4064002, GENE4063466, GENE4063676, GENE4068033, GENE4064846, GENE4063551, GENE4063733, GENE4068428, GENE4065502, GENE4064753, GENE4066932, GENE4068962, GENE4062773